AGORA2 Streptococcus agalactiae SA20 06: Alanine and aspartate metabolism
Organism: Streptococcus agalactiae SA20 06
7 reactions and 7 genes.

1. Alanine Racemase (ALAR), EC 5.1.1.1
   L-alanine <=> D-alanine  (cytosol)
   Genes: 1231389.3.1468.peg

2. D-alanine--D-alanine ligase (EC 6.3.2.4) (ALAALA)
   2 D-alanine + ATP => ADP + D-Alanyl-D-alanine + H+ + phosphate  (cytosol)

3. Argininosuccinate Lyase (ARGSL), EC 4.3.2.1
   N(omega)-(L-Arginino)succinate <=> L-arginine + Fumarate  (cytosol)
   Genes: 1231389.3.128_26.peg or 1231389.3.50_25.peg

4. Argininosuccinate Synthase (ARGSS), EC 6.3.4.5
   L-aspartate + ATP + L-citrulline => AMP + N(omega)-(L-Arginino)succinate + H+ + Diphosphate  (cytosol)
   Genes: 1231389.3.127_23.peg

5. asparagine synthetase (ASNS2), EC 6.3.1.1
   L-aspartate + ATP + Ammonium => AMP + L-asparagine + H+ + Diphosphate  (cytosol)
   Genes: 1231389.3.464.peg

6. L-Asparagine Amidohydrolase / Cyanoamino Acid Metabolism / Nitrogen Metabolism Ec:3.5.1.1 Ec:3.5.1.38 (r0127)
   L-asparagine + H2O => L-aspartate + Ammonium  (cytosol)
   Genes: 1231389.3.1462_15.peg

7. Aspartate Transaminase (ASPTA), EC 2.6.1.1
   2-Oxoglutarate + L-aspartate <=> L-glutamate + Oxaloacetate  (cytosol)
   Genes: 1231389.3.541.peg